SRR9220135.asm1 (Gibbons-Lab/2021_microbiome_course_data): Cell Envelope Biosynthesis, Cellulose Metabolism
Organism: an organism or community that the file does not name
3 reactions and 5 genes.
The model file names no subsystems; reactions are grouped by the subsystem or pathway that their identifiers have in BiGG, VMH, KEGG or MetaCyc, so a group may be only a fragment of its pathway.

reaction | equation | compartment | EC | gene rule | PMID
Cellulose synthase  UDP forming | H2O [cytosol] + 4 UDPglucose [cytosol] -> Cellulose (n=4 repeating units) [periplasm] + 4 H+ [cytosol] + 4 UDP [cytosol] | several | - | k141_304_10 and k141_304_12 and k141_304_13 | -
Endo 1 4 D glucanase cellolose | Cellulose (n=4 repeating units) + H2O -> 2 Cellobiose | periplasm | - | k141_304_11 | -
Beta glucosidase  periplasmic | Cellobiose + H2O -> 2 D-Glucose | periplasm | - | k141_67_17 | -